Pathway: Valine, leucine and isoleucine degradation - Helicobacter pylori oki112
KEGG pathway hpyc00280
Organism: Helicobacter pylori oki112 (Prokaryotes > Bacteria > Campylobacterota > Helicobacter)
Projected from a reference pathway through KEGG orthologs, so not all of it need apply to this organism.
Class: Metabolism > Amino acid metabolism

[Reactions]
* L-Leucine <=> 4-Methyl-2-oxopentanoate. L-Leucine + 2-Oxoglutarate <=> 4-Methyl-2-oxopentanoate + L-Glutamate (R01090, EC 2.6.1.42). Catalysed by branched-chain amino acid aminotransferase: HPOKI112_07440.
* Acetyl-CoA <=> Acetoacetyl-CoA. 2 Acetyl-CoA <=> CoA + Acetoacetyl-CoA (R00238, EC 2.3.1.9). Catalysed by acetyl-CoA C-acetyltransferase: HPOKI112_03590.
* (S)-3-Hydroxyisobutyrate <=> (S)-Methylmalonate semialdehyde. (S)-3-Hydroxyisobutyrate + NAD+ <=> (S)-Methylmalonate semialdehyde + NADH + H+ (R05066, EC 1.1.1.31). Catalysed by 3-hydroxyisobutyrate dehydrogenase: HPOKI112_03835.
* Acetoacetate <=> Acetoacetyl-CoA. Succinyl-CoA + Acetoacetate <=> Succinate + Acetoacetyl-CoA (R00410, EC 2.8.3.5). Catalysed by 3-oxoacid CoA-transferase subunit A: HPOKI112_03585; 3-oxoacid CoA-transferase subunit B: HPOKI112_03580.
* L-Valine <=> 3-Methyl-2-oxobutanoic acid. L-Valine + 2-Oxoglutarate <=> 3-Methyl-2-oxobutanoic acid + L-Glutamate (R01214, EC 2.6.1.42). Catalysed by branched-chain amino acid aminotransferase: HPOKI112_07440.
* L-Isoleucine <=> (S)-3-Methyl-2-oxopentanoic acid. L-Isoleucine + 2-Oxoglutarate <=> (S)-3-Methyl-2-oxopentanoic acid + L-Glutamate (R02199, EC 2.6.1.42). Catalysed by branched-chain amino acid aminotransferase: HPOKI112_07440.
